# Biosynthesis of amino acids - Mycoplasma ovis
KEGG pathway mov01230
Organism: Mycoplasma ovis (Prokaryotes > Bacteria > Mycoplasmatota > Mycoplasma)
Projected from a reference pathway through KEGG orthologs, so not all of it need apply to this organism.
Only part of this genome's gene assignments is listed here.
Class: Pathway map

## Glycolysis, core module involving three-carbon compounds (module M00002, complete in this genome)
Step 1: Glycerone phosphate <=> D-Glyceraldehyde 3-phosphate. D-Glyceraldehyde 3-phosphate <=> Glycerone phosphate (R01015, EC 5.3.1.1). Catalysed by triosephosphate isomerase (TIM): OVS_03725.
Step 2: D-Glyceraldehyde 3-phosphate <=> 3-Phospho-D-glyceroyl phosphate. D-Glyceraldehyde 3-phosphate + Orthophosphate + NAD+ <=> 3-Phospho-D-glyceroyl phosphate + NADH + H+ (R01061, EC 1.2.1.12). Catalysed by glyceraldehyde 3-phosphate dehydrogenase (phosphorylating): OVS_00395.
Step 3: 3-Phospho-D-glyceroyl phosphate <=> 3-Phospho-D-glycerate. ATP + 3-Phospho-D-glycerate <=> ADP + 3-Phospho-D-glyceroyl phosphate (R01512, EC 2.7.2.3). Catalysed by phosphoglycerate kinase: OVS_00400.
Step 4: 3-Phospho-D-glycerate <=> 2-Phospho-D-glycerate. 2-Phospho-D-glycerate <=> 3-Phospho-D-glycerate (R01518, EC 5.4.2.12). Catalysed by 2,3-bisphosphoglycerate-independent phosphoglycerate mutase: OVS_03720.
Step 5: 2-Phospho-D-glycerate <=> Phosphoenolpyruvate. 2-Phospho-D-glycerate <=> Phosphoenolpyruvate + H2O (R00658, EC 4.2.1.11). Catalysed by enolase 1/2/3: OVS_01905.
Step 6: Phosphoenolpyruvate => Pyruvate. ATP + Pyruvate <=> ADP + Phosphoenolpyruvate (R00200, EC 2.7.1.40). Catalysed by pyruvate kinase: OVS_01915.

## Formaldehyde assimilation, ribulose monophosphate pathway (module M00345, partly present)
Step 1: D-Ribulose 5-phosphate + Formaldehyde <=> D-arabino-Hex-3-ulose 6-phosphate. Reaction R05338.
Step 2: D-arabino-Hex-3-ulose 6-phosphate <=> D-Fructose 6-phosphate. Reaction R05339.
Step 3: D-Fructose 6-phosphate <=> D-Fructose 1,6-bisphosphate. ATP + D-Fructose 6-phosphate <=> ADP + D-Fructose 1,6-bisphosphate (R00756, EC 2.7.1.11). Catalysed by 6-phosphofructokinase 1: OVS_01910.
Step 4: D-Fructose 1,6-bisphosphate <=> D-Glyceraldehyde 3-phosphate. D-Fructose 1,6-bisphosphate <=> Glycerone phosphate + D-Glyceraldehyde 3-phosphate (R01068, EC 4.1.2.13). Catalysed by fructose-bisphosphate aldolase, class II: OVS_01610.

## Further reactions
- L-Methionine => S-Adenosyl-L-methionine. Orthophosphate + Diphosphate + S-Adenosyl-L-methionine <=> ATP + L-Methionine + H2O (R00177, EC 2.5.1.6). Catalysed by S-adenosylmethionine synthetase: OVS_00865.
- D-Ribose 5-phosphate => 5-Phospho-alpha-D-ribose 1-diphosphate. ATP + D-Ribose 5-phosphate <=> AMP + 5-Phospho-alpha-D-ribose 1-diphosphate (R01049, EC 2.7.6.1). Catalysed by ribose-phosphate pyrophosphokinase: OVS_00085.

## Modules complete in this genome
- Glycolysis, core module involving three-carbon compounds (M00002)
- PRPP biosynthesis, ribose-5P => PRPP (M00005)
